One subsystem of Pseudomonas_E_qingdaonensis_S29_bc29_testmultiplegenomes (TheMEMOLab/SalmonMicrobialGenomeAtlas_SMGA), a genome-scale metabolic model of an organism or community that the file does not name: 18 reactions and 25 genes.

1. Deoxyribokinase, EC 2.7.1.15
   ATP + 2-deoxy-D-ribose → 2-deoxy-D-ribose 5-phosphate(2-) + ADP + H+  (cytosol)
   Genes: Pseudomonas_E_qingdaonensis_S29_bc29__testmultiplegenomes.RAST.CDS.744

2. Sedoheptulose 1,7-bisphosphate D-glyceraldehyde-3-phosphate-lyase, EC 4.1.2, 4.1.2.13
   Sedoheptulose 1,7-bisphosphate ⇌ Dihydroxyacetone phosphate + D-Erythrose 4-phosphate  (cytosol)
   Genes: Pseudomonas_E_qingdaonensis_S29_bc29__testmultiplegenomes.RAST.CDS.4269

3. Transaldolase, EC 2.2.1.2
   Glyceraldehyde 3-phosphate + Sedoheptulose 7-phosphate ⇌ D-Erythrose 4-phosphate + D-Fructose 6-phosphate  (cytosol)
   Genes: Pseudomonas_E_qingdaonensis_S29_bc29__testmultiplegenomes.RAST.CDS.634

4. Transketolase, EC 2.2.1.1
   D-Erythrose 4-phosphate + D-xylulose 5-phosphate(2-) ⇌ D-Fructose 6-phosphate + Glyceraldehyde 3-phosphate  (cytosol)
   Genes: Pseudomonas_E_qingdaonensis_S29_bc29__testmultiplegenomes.RAST.CDS.4276 or Pseudomonas_E_qingdaonensis_S29_bc29__testmultiplegenomes.RAST.CDS.4277

5. 2-dehydro-3-deoxy-D-gluconate-6-phosphate
   2-Dehydro-3-deoxy-D-gluconate 6-phosphate ⇌ Glyceraldehyde 3-phosphate + Pyruvate  (cytosol)
   Genes: Pseudomonas_E_qingdaonensis_S29_bc29__testmultiplegenomes.RAST.CDS.3458

6. Transketolase, EC 2.2.1.1
   alpha-D-Ribose 5-phosphate + D-xylulose 5-phosphate(2-) ⇌ Glyceraldehyde 3-phosphate + Sedoheptulose 7-phosphate  (cytosol)
   Genes: Pseudomonas_E_qingdaonensis_S29_bc29__testmultiplegenomes.RAST.CDS.4277 or Pseudomonas_E_qingdaonensis_S29_bc29__testmultiplegenomes.RAST.CDS.4276

7. Glucose 6-Phosphate Dehydrogenase, EC 1.1.1.363, 1.1.1.49
   D-Glucose 6-phosphate + NADP+ ⇌ 6-phospho-D-glucono-1,5-lactone + H+ + NADPH  (cytosol)
   Genes: Pseudomonas_E_qingdaonensis_S29_bc29__testmultiplegenomes.RAST.CDS.4922 or Pseudomonas_E_qingdaonensis_S29_bc29__testmultiplegenomes.RAST.CDS.1160 or Pseudomonas_E_qingdaonensis_S29_bc29__testmultiplegenomes.RAST.CDS.3460 or Pseudomonas_E_qingdaonensis_S29_bc29__testmultiplegenomes.RAST.CDS.4923 or Pseudomonas_E_qingdaonensis_S29_bc29__testmultiplegenomes.RAST.CDS.3461

8. 6-Phosphogluconolactonase, EC 3.1.1.31
   6-phospho-D-glucono-1,5-lactone + H2O → 6-Phospho-D-gluconate + H+  (cytosol)
   Genes: Pseudomonas_E_qingdaonensis_S29_bc29__testmultiplegenomes.RAST.CDS.3459 or Pseudomonas_E_qingdaonensis_S29_bc29__testmultiplegenomes.RAST.CDS.505

9. 6-phosphogluconate dehydratase, EC 4.2.1.12
   6-Phospho-D-gluconate → 2-Dehydro-3-deoxy-D-gluconate 6-phosphate + H2O  (cytosol)
   Genes: Pseudomonas_E_qingdaonensis_S29_bc29__testmultiplegenomes.RAST.CDS.3473 or Pseudomonas_E_qingdaonensis_S29_bc29__testmultiplegenomes.RAST.CDS.3474

10. Phosphogluconate Dehydrogenase, EC 1.1.1.351, 1.1.1.44
   6-Phospho-D-gluconate + NADP+ → CO2 + NADPH + D-ribulose 5-phosphate(2-)  (cytosol)
   Genes: Pseudomonas_E_qingdaonensis_S29_bc29__testmultiplegenomes.RAST.CDS.1159 or Pseudomonas_E_qingdaonensis_S29_bc29__testmultiplegenomes.RAST.CDS.1159

11. Ribulose 5-Phosphate 3-Epimerase, EC 5.1.3.1
   D-ribulose 5-phosphate(2-) ⇌ D-xylulose 5-phosphate(2-)  (cytosol)
   Genes: Pseudomonas_E_qingdaonensis_S29_bc29__testmultiplegenomes.RAST.CDS.1186 or Pseudomonas_E_qingdaonensis_S29_bc29__testmultiplegenomes.RAST.CDS.5469

12. Ribose-5-Phosphate Isomerase, EC 5.3.1.6
   alpha-D-Ribose 5-phosphate ⇌ D-ribulose 5-phosphate(2-)  (cytosol)
   Genes: Pseudomonas_E_qingdaonensis_S29_bc29__testmultiplegenomes.RAST.CDS.5193

13. phosphogluconate dehydrogenase, NAD-dependent
   6-Phospho-D-gluconate + NAD+ → CO2 + NADH + D-ribulose 5-phosphate(2-)  (cytosol)
   Genes: Pseudomonas_E_qingdaonensis_S29_bc29__testmultiplegenomes.RAST.CDS.1159

14. Glucose dehydrogenase (ubiquinone-8 as acceptor)
   D-glucose [extracellular space] + H2O [extracellular space] + Ubiquinone-8 [cytosol] → D-gluconate [extracellular space] + H+ [extracellular space] + Ubiquinol-8 [cytosol]
   Genes: Pseudomonas_E_qingdaonensis_S29_bc29__testmultiplegenomes.RAST.CDS.2373 or (Pseudomonas_E_qingdaonensis_S29_bc29__testmultiplegenomes.RAST.CDS.6257 or Pseudomonas_E_qingdaonensis_S29_bc29__testmultiplegenomes.RAST.CDS.868)

15. gluconokinase, EC 2.7.1.12
   ATP + D-gluconate → 6-Phospho-D-gluconate + ADP + H+  (cytosol)
   Genes: Pseudomonas_E_qingdaonensis_S29_bc29__testmultiplegenomes.RAST.CDS.1555

16. ribose-1,5-bisphosphokinase, EC 2.7.4.23
   ATP + D-Ribose 1,5-bisphosphate → ADP + 5-Phospho-alpha-D-ribose 1-diphosphate  (cytosol)
   Genes: Pseudomonas_E_qingdaonensis_S29_bc29__testmultiplegenomes.RAST.CDS.2906

17. Phosphoribosylpyrophosphate Synthetase, EC 2.7.6.1
   ATP + alpha-D-Ribose 5-phosphate ⇌ AMP + H+ + 5-Phospho-alpha-D-ribose 1-diphosphate  (cytosol)
   Genes: Pseudomonas_E_qingdaonensis_S29_bc29__testmultiplegenomes.RAST.CDS.3831

18. Ribokinase, EC 2.7.1.15
   ATP + D-ribose → ADP + H+ + alpha-D-Ribose 5-phosphate  (cytosol)
   Genes: Pseudomonas_E_qingdaonensis_S29_bc29__testmultiplegenomes.RAST.CDS.744

Subsystem: Pentose phosphate pathway